Peroxisome - Flavobacterium psychrophilum V4-24
KEGG pathway fpw04146
Organism: Flavobacterium psychrophilum V4-24 (Prokaryotes > Bacteria > Bacteroidota > Flavobacterium)
Genes are placed on KEGG's reference pathway by orthology. The organism may not use every step.
Only part of this genome's gene assignments is listed here.
Class: Cellular Processes > Transport and catabolism

Genes:
* IA04_09065: isocitrate dehydrogenase [K00031; EC 1.1.1.42]
* IA04_01440: mevalonate kinase [K00869; EC 2.7.1.36]
* IA04_08790: hydroxymethylglutaryl-CoA lyase [K01640; EC 4.1.3.4]
* IA04_08275: AMP-dependent synthetase [K01897; EC 6.2.1.3]
* IA04_00735: superoxide dismutase [K04564; EC 1.15.1.1]
* IA04_08355: superoxide dismutase [K04565; EC 1.15.1.1]
